# De Novo Triacylglycerol Biosynthesis TG(16:0/18:3(6Z,9Z,12Z)/24:0) (SMP0074030, PW075046)

Organism: Bos taurus
Category: Metabolic

## Summary
A triglyceride (TG, triacylglycerol, TAG, or triacylglyceride) is an ester derived from glycerol and three fatty acids. Triglycerides are the main constituents of body fat in humans and other animals, as well as vegetable fat. They are also present in the blood to enable the bidirectional transference of adipose fat and blood glucose from the liver, and are a major component of human skin oils (Wikipedia). De novo biosynthesis of triglycerides is also known as the phosphatidic acid pathway, and it is mainly associated with the liver and adipose tissue. All membrane-localized enzymes are coloured dark green in the image. First, dihydroxyacetone phosphate (or glycerone phosphate) from glycolysis is used by the cytosolic enzyme glycerol-3-phosphate dehydrogenase [NAD(+)] to synthesize sn-glycerol 3-phosphate. Second, the mitochondrial outer membrane enzyme glycerol-3-phosphate acyltransferase esterifies an acyl-group to the sn-1 position of sn-glycerol 3-phosphate to form 1-acyl-sn-glycerol 3-phosphate (lysophosphatidic acid or LPA). The next three steps are localized to the endoplasmic reticulum membrane. The enzyme 1-acyl-sn-glycerol-3-phosphate acyltransferase converts LPA into phosphatidic acid (1,2-diacyl-sn-glycerol 3-phosphate) by esterifying an acyl-group to the sn-2 position of the glycerol backbone. Next, magnesium-dependent phosphatidate phosphatase catalyzes the conversion of phosphatidic acid into diacylglycerol. Last, the enzyme diacylglycerol O-acyltransferase synthesizes triacylglycerol from diacylglycerol and a fatty acyl-CoA.

## Steps
1. NADH + Dihydroxyacetone phosphate + Hydrogen Ion => NAD + Glycerol 3-phosphate; catalyst: Glycerol-3-phosphate dehydrogenase [NAD(+)], cytoplasmic (GPD1)
2. Palmityl-CoA + Glycerol 3-phosphate => Coenzyme A + LPA(16:0/0:0); catalyst: Dihydroxyacetone phosphate acyltransferase (GNPAT)
3. Transport: LPA(16:0/0:0) [Mitochondrial Outer Membrane] => LPA(16:0/0:0) [Endoplasmic Reticulum Membrane]
4. LPA(16:0/0:0) + gamma-Linolenoyl-CoA => Coenzyme A + PA(16:0/18:3(6Z,9Z,12Z)); catalyst: 1-acyl-sn-glycerol-3-phosphate acyltransferase alpha (AGPAT1)
5. PA(16:0/18:3(6Z,9Z,12Z)) + Water => DG(16:0/18:3(6Z,9Z,12Z)/0:0) + Phosphate; catalyst: Lipin 1 (LPIN1)
6. Tetracosanoyl-CoA + DG(16:0/18:3(6Z,9Z,12Z)/0:0) => Coenzyme A + TG(16:0/18:3(6Z,9Z,12Z)/24:0); catalyst: Diacylglycerol O-acyltransferase 1 (DGAT1)

## Linked pathways
Glycolysis via Dihydroxyacetone phosphate

## Proteins
Glycerol-3-phosphate dehydrogenase [NAD(+)], cytoplasmic (GPD1, Q5EA88); Dihydroxyacetone phosphate acyltransferase (GNPAT, A4IF87); Lipin 1 (LPIN1, E1BPE8); Diacylglycerol O-acyltransferase 1 (DGAT1, Q8MK44); 1-acyl-sn-glycerol-3-phosphate acyltransferase alpha (AGPAT1, Q95JH2)

## Metabolites
Coenzyme A; DG(16:0/18:3(6Z,9Z,12Z)/0:0); Dihydroxyacetone phosphate; Glycerol 3-phosphate; Hydrogen Ion; LPA(16:0/0:0); NAD; NADH; PA(16:0/18:3(6Z,9Z,12Z)); Palmityl-CoA; Phosphate; TG(16:0/18:3(6Z,9Z,12Z)/24:0); Tetracosanoyl-CoA; Water; gamma-Linolenoyl-CoA